EMBL GEMs Kingella oralis ATCC 51147: Glycine and Serine Metabolism
Organism: Kingella oralis ATCC 51147
10 reactions and 10 genes.
The model file names no subsystems; reactions are grouped by the subsystem or pathway that their identifiers have in BiGG, VMH, KEGG or MetaCyc, so a group may be only a fragment of its pathway.

1. D-serine dehydrogenase (DSERDHr)
   NADP+ + D-Serine <-> 2-Aminomalonate semialdehyde + H+ + NADPH  (cytosol)
   Genes: H3L93_RS01330 [WP_003797845_1]

2. L-serine dehydrogenase (LSERDHr), EC 1.1.1.276
   NADP+ + L-Serine <-> 2-Aminomalonate semialdehyde + H+ + NADPH  (cytosol)
   Genes: H3L93_RS01510 [WP_003797727_1] or H3L93_RS01330 [WP_003797845_1]

3. Glycerate kinase (GLYCK2), EC 2.7.1.31
   ATP + (R)-Glycerate -> D-Glycerate 2-phosphate + ADP + H+  (cytosol)
   Genes: H3L93_RS07295 [WP_003794704_1]

4. Phosphoglycerate dehydrogenase (PGCD), EC 1.1.1.95
   3-Phospho-D-glycerate + NAD+ -> 3-Phosphohydroxypyruvate + H+ + NADH  (cytosol)

5. Phosphoserine transaminase (PSERT), EC 2.6.1.52
   3-Phosphohydroxypyruvate + L-Glutamate -> 2-Oxoglutarate + O-Phospho-L-serine  (cytosol)
   Genes: serC [WP_003794686_1]

6. Phosphoserine phosphatase (L-serine) (PSP_L), EC 3.1.3.3
   H2O + O-Phospho-L-serine -> Phosphate + L-Serine  (cytosol)
   Genes: H3L93_RS07250 [WP_003794733_1] or H3L93_RS06515 [WP_003795097_1] or serB [WP_040558154_1]

7. Glycine hydroxymethyltransferase, reversible (GHMT2r), EC 2.1.2.1
   L-Serine + 5,6,7,8-Tetrahydrofolate <-> Glycine + H2O + 5,10-Methylenetetrahydrofolate  (cytosol)
   Genes: glyA [WP_003794755_1]

8. Glycine C-acetyltransferase (GLYAT), EC 2.3.1.37
   Acetyl-CoA + Glycine <-> L-2-Amino-3-oxobutanoate + CoA  (cytosol)

9. L-serine deaminase (SERD_L), EC 4.3.1.19
   L-Serine -> Ammonium + Pyruvate  (cytosol)
   Genes: ilvA [WP_003795513_1]

10. Phospho-L-serine phosphatase (periplasmic) (PSP_Lpp), EC 3.1.3.3
   H2O + O-Phospho-L-serine -> Phosphate + L-Serine  (periplasm)
   Genes: aphA [WP_003798624_1]